One subsystem of phaeogem Phytophthora infestans, a genome-scale metabolic model of Phytophthora infestans: 4 reactions and 13 genes.

reaction | equation | compartment | EC | gene rule | PMID
(2S,3S)-3-hydroxy-2-methylbutanoyl-CoA:NAD+ oxidoreductase | NAD+ + (2S,3S)-3-hydroxy-2-methylbutanoyl-CoA <-> H+ + NADH + 2-methylacetoacetyl-CoA | cytosol | - | PITG_05542T0 | -
Propanoyl-CoA:acetyl-CoA C-acyltransferase | 2-methylacetoacetyl-CoA + CoA <-> propanoyl-CoA + acetyl-CoA | cytosol | - | (PITG_07197T0) or (PITG_07953T0) or (PITG_01783T0) or (PITG_01208T0) or (PITG_06693T0) or (PITG_06241T0) or (PITG_06674T0) or (PITG_15409T0) | -
2-methyl branched chain acyl-CoA dehydrogenase | (2S)-2-methylbutanoyl-CoA + an oxidized electron-transfer flavoprotein + H+ <-> (E)-2-methylcrotonoyl-CoA + a reduced electron-transfer flavoprotein | cytosol | - | (PITG_15615T0 and PITG_06732T0) or (PITG_02253T0) | -
L-Isoleucine:2-oxoglutarate aminotransferase | 2-oxoglutarate + L-isoleucine <-> L-glutamate + (3S)-3-methyl-2-oxopentanoate | cytosol | - | PITG_15449T0 | -

Subsystem: L-isoleucine degradation I